One subsystem of Path2Models BMID000000142132, a genome-scale metabolic model of Escherichia coli O78:H11 (strain H10407 / ETEC): 10 reactions and 8 genes.
The model assigns no subsystems; reactions are grouped by the KEGG pathway of their KEGG reaction, so a group may be only a fragment of its pathway. Arrows are two-way because the pipeline did not curate directions.

reaction | equation | compartment | EC | gene rule | PMID
5,10-Methylenetetrahydrofolate:glycine hydroxymethyltransferase | (6R)-5,10-methylenetetrahydrofolate + H2O + glycine ⇌ L-serine + (6S)-5,6,7,8-tetrahydrofolate | intracellular | 2.1.2.1 | ETEC_2708 or ETEC_3098 | -
(5-Glutamyl)-peptide:amino-acid 5-glutamyltransferase | H2O + gamma-Glutamyl-beta-cyanoalanine ⇌ H(+) + 3-cyano-L-alaninate + L-glutamate | intracellular | 2.3.2.2 | ETEC_3693 | -
gamma-Glutamyl-beta-aminopropiononitrile amidohydrolase | H2O + gamma-glutamyl-beta-aminopropiononitrile ⇌ β-aminopropionitrile + L-glutamate | intracellular | 2.3.2.2 | ETEC_3693 | -
RXN-5341.c | H2O + linamarin ⇌ beta-D-glucose + 2-hydroxy-2-methylpropanenitrile | intracellular | 3.2.1.21 | ETEC_2268 | -
RXN-9674.c | beta-D-glucose + (2R)-2-hydroxy-2-methylbutanenitrile ⇌ lotaustralin + H2O | intracellular | 3.2.1.21 | ETEC_2268 | -
RXN-9588.c | H2O + dhurrin ⇌ beta-D-glucose + (S)-4-hydroxymandelonitrile | intracellular | 3.2.1.-, 3.2.1.21 | ETEC_2268 | -
amygdalin beta-glucosidase | H2O + (R)-amygdalin ⇌ (R)-prunasin + D-glucopyranose | intracellular | 3.2.1.117, 3.2.1.21 | ETEC_2268 | -
(R)-Prunasin beta-D-glucohydrolase | H2O + (R)-prunasin ⇌ mandelonitrile + D-glucopyranose | intracellular | 3.2.1.118, 3.2.1.21 | ETEC_2268 | -
L-aspartate:ammonia ligase (AMP-forming) | H(+) + diphosphate(3-) + AMP + L-asparagine zwitterion ⇌ NH4(+) + ATP + L-aspartate(1-) | intracellular | 6.3.1.1, 6.3.5.4 | ETEC_4035 or ETEC_0691 or ETEC_1799 or ETEC_3147 | -
L-Asparagine amidohydrolase | NH4(+) + L-aspartate(1-) ⇌ L-asparagine zwitterion + H2O | intracellular | 3.5.1.1, 3.5.1.38, 3.5.5.4 | ETEC_1799 or ETEC_3147 or ETEC_0691 or ETEC_4035 | -

Subsystem: Cyanoamino acid metabolism